iNV706 (Fxe/biomodels): Folate Metabolism
Organism: an organism or community that the file does not name
9 reactions and 8 genes.
The model file names no subsystems; reactions are grouped by the subsystem or pathway that their identifiers have in BiGG, VMH, KEGG or MetaCyc, so a group may be only a fragment of its pathway.

1. 2-amino-4-hydroxy-6-hydroxymethyldihydropteridine diphosphokinase, EC 2.7.6.3
   2 Amino 4 hydroxy 6 hydroxymethyl 7 8 dihydropteridine + ATP → 2 Amino 4 hydroxy 6 hydroxymethyl 7 8 dihydropteridine diphosphate + AMP + H+  (cytosol)
   Genes: EF3268

2. Tetrahydrofolate:L-glutamate gamma-ligase (ADP-forming), EC 6.3.2.17
   ATP + L-Glutamate + 5,6,7,8-Tetrahydrofolate ⇌ ADP + H+ + Phosphate + Tetrahydrofolyl Glu 2  (cytosol)
   Genes: EF2928

3. 5-formyltetrahydrofolate cyclo-ligase, EC 6.3.3.2
   5 Formyltetrahydrofolate + ATP → ADP + 5,10-Methenyltetrahydrofolate + Phosphate  (cytosol)
   Genes: EF2791

4. methylenetetrahydrofolate dehydrogenase (NADP), EC 1.5.1.5
   5,10-Methylenetetrahydrofolate + NADP+ ⇌ 5,10-Methenyltetrahydrofolate + NADPH  (cytosol)
   Genes: EF0978

5. methenyltetrahydrofolate cyclohydrolase, EC 3.5.4.9
   H2O + 5,10-Methenyltetrahydrofolate ⇌ 10-Formyltetrahydrofolate + H+  (cytosol)
   Genes: EF0978

6. methylenetetrahydrofolate reductase (NADPH2)
   5-Methyltetrahydrofolate + NADP+ ⇌ 2 H+ + 5,10-Methylenetetrahydrofolate + NADPH  (cytosol)
   Genes: unknown gene

7. dihydrofolate reductase, EC 1.5.1.3
   7,8-Dihydrofolate + NADP+ ⇌ Folate + NADPH  (cytosol)
   Genes: EF1577

8. formate-tetrahydrofolate ligase, EC 6.3.4.3
   ATP + Formate + 5,6,7,8-Tetrahydrofolate → 10-Formyltetrahydrofolate + ADP + Phosphate  (cytosol)
   Genes: EF1725

9. Glycolaldehyde dehydrogenase, EC 1.2.1.21
   Glycolaldehyde + H2O + NAD+ → Glycolate + 2 H+ + NADH  (cytosol)
   Genes: (EF0253) or (EF1624)

Genes: EF3268, EF2928, EF2791, EF1577, EF1725, EF0253, EF1624, EF0978